One subsystem of Path2Models BMID000000140897, a genome-scale metabolic model of Staphylococcus aureus subsp. aureus USA300_FPR3757: 3 reactions and 1 gene.
The model assigns no subsystems; reactions are grouped by the KEGG pathway of their KEGG reaction, so a group may be only a fragment of its pathway. Arrows are two-way because the pipeline did not curate directions.

1. L-Valine:2-oxoglutarate aminotransferase, EC 2.6.1.42, 2.6.1.6
   3-methyl-2-oxobutanoate + L-glutamate <=> L-valine zwitterion + 2-oxoglutarate  (intracellular)
   Genes: SAUSA300_0539

2. L-Isoleucine:2-oxoglutarate aminotransferase, EC 2.6.1.42, 2.6.1.67
   2-oxoglutarate + L-isoleucine zwitterion <=> (S)-3-methyl-2-oxovalerate + L-glutamate  (intracellular)
   Genes: SAUSA300_0539

3. L-Leucine:2-oxoglutarate aminotransferase, EC 2.6.1.42, 2.6.1.6, 2.6.1.67
   4-methyl-2-oxopentanoate + L-glutamate <=> L-leucine zwitterion + 2-oxoglutarate  (intracellular)
   Genes: SAUSA300_0539

Subsystem: Glucosinolate biosynthesis